One subsystem of AGORA 1.03 Cronobacter sakazakii ATCC BAA-894, a genome-scale metabolic model of Cronobacter sakazakii ATCC BAA-894: 18 reactions and 6 genes.

reaction | equation | compartment | EC | gene rule | PMID
Hydrolysis of L-alanyl-L-aspartate | L-alanyl-L-aspartate + H2O ⇌ L-alanine + L-aspartate(1-) | cytosol | - | g.683.peg.2665 or (g.683.peg.2089 or g.683.peg.2585) or g.683.peg.1233 or g.683.peg.1163 or g.683.peg.3303 | -
Hydrolysis of L-alanyl-L-glutamine | L-alanyl-L-glutamine + H2O ⇌ L-alanine + L-glutamine | cytosol | - | g.683.peg.2665 or (g.683.peg.2089 or g.683.peg.2585) or g.683.peg.1233 or g.683.peg.1163 or g.683.peg.3303 | -
Hydrolysis of L-alanyl-L-glutamate | L-alanyl-L-glutamate + H2O ⇌ L-alanine + L-glutamate(1-) | cytosol | - | g.683.peg.2665 or (g.683.peg.2089 or g.683.peg.2585) or g.683.peg.1233 or g.683.peg.1163 or g.683.peg.3303 | -
Hydrolysis of L-alanylglycine | L-alanylglycine + H2O ⇌ L-alanine + Glycine | cytosol | - | g.683.peg.2665 or (g.683.peg.2585 or g.683.peg.2089) or g.683.peg.1233 or g.683.peg.1163 or g.683.peg.3303 | -
Hydrolysis of L-alanyl-L-histidine | L-alanyl-L-histidine + H2O ⇌ L-alanine + L-histidine | cytosol | - | g.683.peg.2665 or (g.683.peg.2089 or g.683.peg.2585) or g.683.peg.1233 or g.683.peg.1163 or g.683.peg.3303 | -
Hydrolysis of L-alanyl-L-leucine | L-alanyl-L-leucine + H2O ⇌ L-alanine + L-leucine | cytosol | - | g.683.peg.2665 or (g.683.peg.2089 or g.683.peg.2585) or g.683.peg.1233 or g.683.peg.1163 or g.683.peg.3303 | -
Hydrolysis of L-alanyl-L-threonine | L-alanyl-L-threonine + H2O ⇌ L-alanine + L-threonine | cytosol | - | g.683.peg.2665 or (g.683.peg.2585 or g.683.peg.2089) or g.683.peg.1233 or g.683.peg.1163 or g.683.peg.3303 | -
Hydrolysis of L-methionyl-L-alanine | H2O + L-methionyl-L-alanine ⇌ L-alanine + L-methionine | cytosol | - | g.683.peg.2665 or (g.683.peg.2089 or g.683.peg.2585) or g.683.peg.1233 or g.683.peg.1163 or g.683.peg.3303 | -
Hydrolysis of Glycyl-L-methionine | Glycyl-L-methionine + H2O ⇌ Glycine + L-methionine | cytosol | - | g.683.peg.2665 or (g.683.peg.2585 or g.683.peg.2089) or g.683.peg.1233 or g.683.peg.1163 or g.683.peg.3303 | -
Hydrolysis of Glycyl-L-asparagine | Glycyl-L-asparagine + H2O ⇌ L-asparagine + Glycine | cytosol | - | g.683.peg.2665 or (g.683.peg.2585 or g.683.peg.2089) or g.683.peg.1233 or g.683.peg.1163 or g.683.peg.3303 | -
Hydrolysis of Glycyl-L-aspartate | Glycyl-L-aspartate + H2O ⇌ L-aspartate(1-) + Glycine | cytosol | - | g.683.peg.2665 or (g.683.peg.2585 or g.683.peg.2089) or g.683.peg.1233 or g.683.peg.1163 or g.683.peg.3303 | -
Hydrolysis of Glycyl-L-glutamine | Glycyl-L-glutamine + H2O ⇌ L-glutamine + Glycine | cytosol | - | g.683.peg.2665 or (g.683.peg.2089 or g.683.peg.2585) or g.683.peg.1233 or g.683.peg.1163 or g.683.peg.3303 | -
Hydrolysis of Glycyl-L-glutamate | Glycyl-L-glutamate + H2O ⇌ L-glutamate(1-) + Glycine | cytosol | - | g.683.peg.2665 or (g.683.peg.2089 or g.683.peg.2585) or g.683.peg.1233 or g.683.peg.1163 or g.683.peg.3303 | -
Hydrolysis of Glycylleucine | Glycylleucine + H2O ⇌ Glycine + L-leucine | cytosol | 3.4.11.2 | g.683.peg.2665 or (g.683.peg.2089 or g.683.peg.2585) or g.683.peg.1233 or g.683.peg.1163 or g.683.peg.3303 | -
Hydrolysis of Glycylphenylalanine | Glycylphenylalanine + H2O ⇌ Glycine + L-phenylalanine | cytosol | 3.4.11.2, 3.4.13 | g.683.peg.2665 or (g.683.peg.2089 or g.683.peg.2585) or g.683.peg.1233 or g.683.peg.1163 or g.683.peg.3303 | -
Hydrolysis of Prolylglycine | Glycylproline + H2O ⇌ Glycine + L-proline | cytosol | 3.4.13.18 | g.683.peg.2665 or (g.683.peg.2585 or g.683.peg.2089) or g.683.peg.1233 or g.683.peg.1163 or g.683.peg.3303 | -
Hydrolysis of Glycyl-L-tyrosine | Glycyl-L-tyrosine + H2O ⇌ Glycine + L-tyrosine | cytosol | - | g.683.peg.2665 or (g.683.peg.2089 or g.683.peg.2585) or g.683.peg.1233 or g.683.peg.1163 or g.683.peg.3303 | -
Gly-Cys aminopeptidase | Gly-Cys + H2O → L-cysteine + Glycine | cytosol | - | g.683.peg.2665 or (g.683.peg.2089 or g.683.peg.2585) or g.683.peg.1233 or g.683.peg.1163 or g.683.peg.3303 | -

Genes: g.683.peg.2665, g.683.peg.2089, g.683.peg.2585, g.683.peg.1233, g.683.peg.1163, g.683.peg.3303

Subsystem: Peptide metabolism